Cofactor and Prosthetic Group Biosynthesis in an organism or community that the file does not name
Subsystem of E. coli iJR904 (bioasp/meneco-pp), a genome-scale metabolic model of an organism or community that the file does not name. It holds 73 reactions.
The model file names no subsystems; reactions are grouped by the subsystem or pathway that their identifiers have in BiGG, VMH, KEGG or MetaCyc, so a group may be only a fragment of its pathway.

- Apoprotein + CoA -> H+ + ACP + Adenosine 3',5'-bisphosphate in the cytosol. Acyl-carrier protein synthase (EC 2.7.8.7), no gene assigned.
- Chorismate + gln-L -> glu-L + 4-amino-4-deoxychorismate in the cytosol. 4-amino-4-deoxychorismate synthase (EC 2.6.1.85), no gene assigned.
- ATP C10H12N5O13P3 + Dihydropteroate + glu-L -> ADP C10H12N5O10P2 + 7,8-Dihydrofolate + Phosphate in the cytosol. Dihydrofolate synthase (EC 6.3.2.12, 6.3.2.17), no gene assigned.
- 7,8-Dihydrofolate + H+ + NADPH <-> NADP+ + 5,6,7,8-Tetrahydrofolate in the cytosol. Dihydrofolate reductase (EC 1.5.1.3), no gene assigned.
- ATP C10H12N5O13P3 + glu-L + TRNA (Glu) -> Diphosphate + AMP C10H12N5O7P + L-Glutamyl-tRNA(Glu) in the cytosol. Glutamyl-tRNA synthetase (EC 6.1.1, 6.1.1.17, 6.1.1.24), no gene assigned.
- L-Glutamyl-tRNA(Glu) + H+ + NADPH -> L-Glutamate 1-semialdehyde + NADP+ + TRNA (Glu) in the cytosol. Glutamyl-tRNA reductase (EC 1.2.1.70), no gene assigned.
- glu-L + 2-Oxo-3-hydroxy-4-phosphobutanoate <-> 2-Oxoglutarate + O-Phospho-4-hydroxy-L-threonine in the cytosol. O-Phospho-4-hydroxy-L-threonine:2-oxoglutarate aminotransferase (EC 2.6.1.52), no gene assigned.
- Adenosyl cobinamide + ATP C10H12N5O13P3 -> ADP C10H12N5O10P2 + H+ + Adenosyl cobinamide phosphate in the cytosol. Adenosyl cobinamide kinase (EC 2.7.1.156), no gene assigned.
- Adenosyl cobinamide phosphate + GTP C10H12N5O14P3 + H+ -> Adenosine-GDP-cobinamide + Diphosphate in the cytosol. Adenosyl cobinamide phosphate guanyltransferase (EC 2.7.7.62), no gene assigned.
- 2-Demethylmenaquinone 8 + S-Adenosyl-L-methionine -> H+ + Menaquinone 8 + S-Adenosyl-L-homocysteine in the cytosol. S-adenosylmethione:2-demethylmenaquinone methyltransferase, no gene assigned.
- asp-L + Menaquinone 8 -> Menaquinol 8 + Iminoaspartate in the cytosol. L-aspartate oxidase, no gene assigned.
- 5-amino-1-(5-phospho-D-ribosyl)imidazole + H2O -> 4 H+ + 4-Amino-2-methyl-5-phosphomethylpyrimidine + 2 Formate in the cytosol. 4-amino-2-methyl-5-phosphomethylpyrimidine synthetase, no gene assigned.
- 4-Amino-2-methyl-5-phosphomethylpyrimidine + ATP C10H12N5O13P3 -> ADP C10H12N5O10P2 + 2-Methyl-4-amino-5-hydroxymethylpyrimidine diphosphate in the cytosol. Phosphomethylpyrimidine kinase (EC 2.7.4.7), no gene assigned.
- 2-Methyl-4-amino-5-hydroxymethylpyrimidine diphosphate + 4-Methyl-5-(2-phosphoethyl)-thiazole + H+ -> Thiamin monophosphate + Diphosphate in the cytosol. Thiamine-phosphate diphosphorylase (EC 2.5.1.3), no gene assigned.
- ala-L + H+ + Pimeloyl-CoA <-> CO2 + CoA + 8-Amino-7-oxononanoate in the cytosol. 8-amino-7-oxononanoate synthase (EC 2.3.1.47), no gene assigned.
- asp-L + H+ -> CO2 + ala-B in the cytosol. Aspartate 1-decarboxylase (EC 4.1.1.11, 4.1.1.15), no gene assigned.
- ala-B + ATP C10H12N5O13P3 + (R)-Pantoate -> H+ + Diphosphate + AMP C10H12N5O7P + (R)-Pantothenate in the cytosol. Pantothenate synthase (EC 6.3.2.1), no gene assigned.
- asp-L + Ubiquinone-8 -> Iminoaspartate + Ubiquinol-8 in the cytosol. L-aspartate oxidase, no gene assigned.
- asp-L + Fumarate -> Succinate + Iminoaspartate in the cytosol. L-aspartate oxidase (EC 1.5.99), no gene assigned.
- asp-L + O2 -> Hydrogen peroxide + Iminoaspartate in the cytosol. L-aspartate oxidase (EC 1.4.3.16), no gene assigned.
- D-biotin d-sulfoxide + H+ + NADPH -> NADP+ + H2O + Biotin in the cytosol. Biotin sulfoxide reductase (EC 1.-.-.-), no gene assigned.
- ATP C10H12N5O13P3 + Cob(I)alamin + H2O <-> Adenosylcobalamin + Diphosphate + Phosphate in the cytosol. Cob(I)alamin adenosyltransferase (EC 2.5.1.17), no gene assigned.
- 4-(cytidine 5'-diphospho)-2-C-methyl-D-erythritol + ATP C10H12N5O13P3 -> ADP C10H12N5O10P2 + H+ + 2-phospho-4-(cytidine 5'-diphospho)-2-C-methyl-D-erythritol in the cytosol. 4-(cytidine 5'-diphospho)-2-C-methyl-D-erythritol kinase (EC 2.7.1.148), no gene assigned.
- 2-phospho-4-(cytidine 5'-diphospho)-2-C-methyl-D-erythritol -> CMP C9H12N3O8P + 2-C-methyl-D-erythritol 2,4-cyclodiphosphate in the cytosol. 2-C-methyl-D-erythritol 2,4-cyclodiphosphate synthase (EC 4.6.1.12), no gene assigned.
- Coproporphyrinogen III + 2 H+ + O2 -> 2 CO2 + 2 H2O + Protoporphyrinogen IX in the cytosol. Coproporphyrinogen oxidase (O2 required) (EC 1.3.3.3), no gene assigned.
- 2,3-Dihydro-2,3-dihydroxybenzoate + NAD+ <-> H+ + 2,3-Dihydroxybenzoate + NADH in the cytosol. 2,3-dihydro-2,3-dihydroxybenzoate dehydrogenase (EC 1.3.1.28), no gene assigned.
- 2,3-Dihydroxybenzoate + ATP C10H12N5O13P3 <-> Diphosphate + (2,3-Dihydroxybenzoyl)adenylate in the cytosol. 2,3-dihydroxybenzoate adenylate synthase (EC 2.7.7.58), no gene assigned.
- 1-hydroxy-2-methyl-2-(E)-butenyl 4-diphosphate + H+ + NADH -> Dimethylallyl diphosphate + H2O + NAD+ in the cytosol. 1-hydroxy-2-methyl-2-(E)-butenyl 4-diphosphate reductase (dmpp) (EC 1.17.1.2), no gene assigned.
- 2-Octaprenyl-3-methyl-5-hydroxy-6-methoxy-1,4-benzoquinol + S-Adenosyl-L-methionine -> H+ + Ubiquinol-8 + S-Adenosyl-L-homocysteine in the cytosol. 3-Dimethylubiquinonol 3-methyltransferase (EC 2.1.1.64), no gene assigned.
- 2-Amino-4-hydroxy-6-(erythro-1,2,3-trihydroxypropyl)dihydropteridine triphosphate + H2O -> Dihydroneopterin monophosphate + H+ + Diphosphate in the cytosol. Dihydroneopterin triphosphate pyrophosphatase (EC 3.6.1.67), no gene assigned.
- 2-Dehydropantoate + H+ + NADPH -> NADP+ + (R)-Pantoate in the cytosol. 2-dehydropantoate 2-reductase (EC 1.1.1.169), no gene assigned.
- D-Erythrose 4-phosphate + H2O + NAD+ <-> 2 H+ + 4-Phospho-D-erythronate + NADH in the cytosol. Erythrose 4-phosphate dehydrogenase (EC 1.2.1.72), no gene assigned.
- 4-Phospho-D-erythronate + NAD+ <-> 2-Oxo-3-hydroxy-4-phosphobutanoate + H+ + NADH in the cytosol. Erythronate 4-phosphate (4per) dehydrogenase (EC 1.1.1.290), no gene assigned.
- Fe2+ + Protoporphyrin -> 2 H+ + Protoheme C34H30FeN4O4 in the cytosol. Ferrochelatase (EC 4.99.1.1), no gene assigned.
- Farnesyl diphosphate + H2O + Protoheme C34H30FeN4O4 -> Diphosphate + Heme O C49H56FeN4O5 in the cytosol. Heme O synthase (EC 2.5.1.-), no gene assigned.
- Oxidized glutathione + H+ + NADPH <-> 2 Reduced glutathione + NADP+ in the cytosol. Glutathione oxidoreductase (EC 1.8.1.7), no gene assigned.
- GTP C10H12N5O14P3 + 3 H2O -> 2,5-Diamino-6-(ribosylamino)-4-(3H)-pyrimidinone 5'-phosphate + 2 H+ + Diphosphate + Formate in the cytosol. GTP cyclohydrolase II (25drapp) (EC 3.5.4.25), no gene assigned.
- 2,5-Diamino-6-(ribosylamino)-4-(3H)-pyrimidinone 5'-phosphate + H2O + H+ -> 5-Amino-6-(5'-phosphoribosylamino)uracil + Ammonium in the cytosol. Diaminohydroxyphosphoribosylaminopryrimidine deaminase (25drapp) (EC 3.5.4.26), no gene assigned.
- 5-Amino-6-(5'-phosphoribosylamino)uracil + H+ + NADPH -> NADP+ + 5-Amino-6-(5'-phosphoribitylamino)uracil in the cytosol. 5-amino-6-(5-phosphoribosylamino)uracil reductase (EC 1.1.1.193), no gene assigned.
- 4-Hydroxybenzoate + All-trans-Octaprenyl diphosphate -> 3-Octaprenyl-4-hydroxybenzoate + Diphosphate in the cytosol. Hydroxybenzoate octaprenyltransferase (EC 2.5.1.39), no gene assigned.
- 3-Octaprenyl-4-hydroxybenzoate + H+ -> CO2 + 2-Octaprenylphenol in the cytosol. Octaprenyl-hydroxybenzoate decarboxylase (EC 4.1.1.98), no gene assigned.
- 2-Octaprenylphenol + 0.5 O2 -> 2-Octaprenyl-6-hydroxyphenol in the cytosol. 2-Octaprenylphenol hydroxylase, no gene assigned.
- 4-Methyl-5-(2-hydroxyethyl)-thiazole + ATP C10H12N5O13P3 -> ADP C10H12N5O10P2 + H+ + 4-Methyl-5-(2-phosphoethyl)-thiazole in the cytosol. Hydroxyethylthiazole kinase (EC 2.7.1.50), no gene assigned.
- 4-Amino-5-hydroxymethyl-2-methylpyrimidine + ATP C10H12N5O13P3 -> ADP C10H12N5O10P2 + H+ + 4-Amino-2-methyl-5-phosphomethylpyrimidine in the cytosol. Hydroxymethylpyrimidine kinase (ATP) (EC 2.7.1.49), no gene assigned.
- 6-hydroxymethyl dihydropterin + ATP C10H12N5O13P3 -> H+ + AMP C10H12N5O7P + 6-hydroxymethyl-dihydropterin pyrophosphate in the cytosol. 6-hydroxymethyl-dihydropterin pyrophosphokinase (EC 2.7.6.3), no gene assigned.
- 4-Aminobenzoate + 6-hydroxymethyl-dihydropterin pyrophosphate -> H+ + Diphosphate + Dihydropteroate in the cytosol. Dihydropteroate synthase (EC 2.5.1.15), no gene assigned.
- 1-hydroxy-2-methyl-2-(E)-butenyl 4-diphosphate + H+ + NADH -> H2O + Isopentenyl diphosphate + NAD+ in the cytosol. 1-hydroxy-2-methyl-2-(E)-butenyl 4-diphosphate reductase (ipdp) (EC 1.17.1.2), no gene assigned.
- Geranyl diphosphate + Isopentenyl diphosphate -> Farnesyl diphosphate + Diphosphate in the cytosol. Geranyltranstransferase (EC 2.5.1.10), no gene assigned.
- Farnesyl diphosphate + 8 Isopentenyl diphosphate -> Undecaprenyl diphosphate + 8 Diphosphate in the cytosol. Undecaprenyl diphosphate synthase (EC 2.5.1, 2.5.1.31, 2.5.1.), no gene assigned.
- H2O + NAD+ -> 2 H+ + AMP C10H12N5O7P + NMN C11H14N2O8P in the extraorganism. NAD diphosphatase (extracellular) (EC 3.6.1.22, 3.6.1.9), no gene assigned.
- ATP C10H12N5O13P3 + NAD+ -> ADP C10H12N5O10P2 + NADP+ + H+ in the cytosol. NAD kinase (EC 2.7.1.23), no gene assigned.
- ATP C10H12N5O13P3 + H+ + NMN C11H14N2O8P -> Diphosphate + NAD+ in the cytosol. Nicotinamide-nucleotide adenylyltransferase (EC 2.7.7.1, 2.7.7.18), no gene assigned.
- H2O + NMN C11H14N2O8P -> Ammonium + Nicotinate D-ribonucleotide in the cytosol. Nicotinamide-nucleotide amidase (EC 3.5.1.42), no gene assigned.
- H2O + NMN C11H14N2O8P -> H+ + Alpha-D-Ribose 5-phosphate + Nicotinamide in the cytosol. NMN nucleosidase (EC 3.2.2.14), no gene assigned.
- H2O + Nicotinamide -> Nicotinate + Ammonium in the cytosol. Nicotinamidase (EC 3.5.1.19), no gene assigned.
- ATP C10H12N5O13P3 + H2O + Nicotinate + 5-Phospho-alpha-D-ribose 1-diphosphate -> ADP C10H12N5O10P2 + Diphosphate + Phosphate + Nicotinate D-ribonucleotide in the cytosol. Nicotinic acid mononucleotide pyrophosphorylase (EC 6.3.4.21), no gene assigned.
- 2-Octaprenyl-6-methoxyphenol + 0.5 O2 -> 2-Octaprenyl-6-methoxy-1,4-benzoquinol in the cytosol. 2-octaprenyl-6-methoxyphenol hydroxylase, no gene assigned.
- 2-Octaprenyl-6-methoxy-1,4-benzoquinol + S-Adenosyl-L-methionine -> H+ + 2-Octaprenyl-3-methyl-6-methoxy- 1,4-benzoquinol + S-Adenosyl-L-homocysteine in the cytosol. 2-Octaprenyl-6-methoxy-benzoquinol methylase (EC 2.1.1.201), no gene assigned.
- D-4'-Phosphopantothenate + CTP C9H12N3O14P3 + cys-L -> H+ + N-((R)-4-Phosphopantothenoyl)-L-cysteine + Diphosphate + CMP C9H12N3O8P in the cytosol. Phosphopantothenate-cysteine ligase (EC 6.3.2.5), no gene assigned.
- ATP C10H12N5O13P3 + H+ + Pantetheine 4'-phosphate -> Dephospho-CoA + Diphosphate in the cytosol. Pantetheine-phosphate adenylyltransferase (EC 2.7.7.3), no gene assigned.
- ATP C10H12N5O13P3 + Dephospho-CoA -> ADP C10H12N5O10P2 + H+ + CoA in the cytosol. Dephospho-CoA kinase (EC 2.7.1.24), no gene assigned.
- ATP C10H12N5O13P3 + Riboflavin C17H20N4O6 -> ADP C10H12N5O10P2 + H+ + FMN C17H19N4O9P in the cytosol. Riboflavin kinase (EC 2.7.1.26), no gene assigned.
- ATP C10H12N5O13P3 + FMN C17H19N4O9P + H+ -> Diphosphate + FAD in the cytosol. FMN adenylyltransferase (EC 2.7.7.2), no gene assigned.
- 4-(1-D-Ribitylamino)-5-aminouracil + 3,4-dihydroxy-2-butanone 4-phosphate -> 6,7-Dimethyl-8-(1-D-ribityl)lumazine + 2 H2O + Phosphate in the cytosol. Riboflavin synthase (EC 2.5.1.78, 2.5.1.9), no gene assigned.
- Isochorismate + Succinate semialdehyde-thiamin diphosphate anion -> Pyruvate + Thiamine diphosphate + 2-Succinyl-6-hydroxy-2,4-cyclohexadiene-1-carboxylate in the cytosol. 2-succinyl-6-hydroxy-2,4-cyclohexadiene 1-carboxylate synthase, no gene assigned.
- 2-Succinyl-6-hydroxy-2,4-cyclohexadiene-1-carboxylate -> O-Succinylbenzoate + H2O in the cytosol. O-succinylbenzoate-CoA synthase (EC 4.2.1.113), no gene assigned.
- ATP C10H12N5O13P3 + CoA + O-Succinylbenzoate -> O-Succinylbenzoyl-CoA + Diphosphate + AMP C10H12N5O7P in the cytosol. O-succinylbenzoate-CoA ligase (EC 6.2.1.26), no gene assigned.
- Glyceraldehyde 3-phosphate + H+ + Pyruvate -> CO2 + 1-deoxy-D-xylulose 5-phosphate in the cytosol. 1-deoxy-D-xylulose 5-phosphate synthase (EC 2.2.1.7), no gene assigned.
- Fe2+ + Sirohydrochlorin -> 3 H+ + Siroheme C42H36FeN4O16 in the cytosol. Sirohydrochlorin ferrochelatase (EC 4.99.1.4), no gene assigned.
- Hydroxymethylbilane -> Uroporphyrinogen III + H2O in the cytosol. Uroporphyrinogen-III synthase (EC 4.2.1.75), no gene assigned.
- ala-L + Pyridoxal 5'-phosphate -> Pyruvate + Pyridoxamine 5'-phosphate in the cytosol. Alanine transaminase, no gene assigned.
- H2O + Pyridoxamine 5'-phosphate -> Pyridoxamine + Phosphate in the cytosol. Hypothetical enyme (EC 3.1.3.74), no gene assigned.
- H2O + O2 + Pyridoxamine 5'-phosphate -> Hydrogen peroxide + Pyridoxal 5'-phosphate + Ammonium in the cytosol. Pyridoxamine 5'-phosphate oxidase (EC 1.4.3.5), no gene assigned.